phospholipid biosynthesis CL(16:0/17:0cycw7c/16:0/14:0) (PW001342)

Organism: Escherichia coli K-12 MG1655
Source: ECMDB

Proteins:
1-acyl-sn-glycerol-3-phosphate acyltransferase (plsC, b3018, P26647); Acyl carrier protein (acpP, b1094, P0A6A8); CDP-diacylglycerol--glycerol-3-phosphate 3-phosphatidyltransferase (pgsA, b1912, P0ABF8); CDP-diacylglycerol--serine O-phosphatidyltransferase (pssA, b2585, P23830); Cardiolipin synthase C (clsC, b1046, P75919); Glycerol-3-phosphate acyltransferase (plsB, b4041, P0A7A7); Glycerol-3-phosphate dehydrogenase [NAD(P)+] (gpsA, b3608, P0A6S7); Phosphatidate cytidylyltransferase (cdsA, b0175, P0ABG1); Phosphatidylglycerophosphatase A (pgpA, b0418, P18200); Phosphatidylglycerophosphatase B (pgpB, b1278, P0A924); Phosphatidylserine decarboxylase proenzyme (psd, b4160, P0A8K1)

Metabolites:
CDP-DG(19:1(9Z)/18:1(9Z)); CL(16:0/17:0cycw7c/16:0/14:0); Carbon dioxide; Coenzyme A; Cytidine monophosphate; Cytidine triphosphate; DG(19:1(9Z)/18:1(9Z)/0:0); Dihydroxyacetone phosphate; Ethanolamine; Glycerol 3-phosphate; Hydrogen ion; L-Serine; LPA(18:1(9Z)/0:0); NADP; NADPH; Octadecenoyl-CoA (N-C18:1CoA); PE(14:0/17:0cycw7c); PG(16:0/16:0); PGP(16:0/16:0); PGP(18:1(9Z)/18:1(9Z)); PS(14:0/17:0); PS(19:iso/18:1(9Z)); Phosphate; Pyrophosphate; Stearoyl-CoA; Water

Reactions of these enzymes among the pathway's metabolites:
1. Dihydroxyacetone phosphate + Hydrogen Ion + NADPH => NADP + Glycerol 3-phosphate; enzyme: Glycerol-3-phosphate dehydrogenase [NAD(P)+] (gpsA)
2. DG(19:1(9Z)/18:1(9Z)/0:0) + Hydrogen Ion + Cytidine triphosphate => Pyrophosphate + CDP-DG(19:1(9Z)/18:1(9Z)); enzyme: Phosphatidate cytidylyltransferase (cdsA)
3. CDP-DG(19:1(9Z)/18:1(9Z)) + Glycerol 3-phosphate => Hydrogen Ion + Cytidine monophosphate + PGP(18:1(9Z)/18:1(9Z)); enzyme: CDP-diacylglycerol--glycerol-3-phosphate 3-phosphatidyltransferase (pgsA)
4. CDP-DG(19:1(9Z)/18:1(9Z)) + Glycerol 3-phosphate => PGP(16:0/16:0) + Cytidine monophosphate + Hydrogen Ion; enzyme: CDP-diacylglycerol--glycerol-3-phosphate 3-phosphatidyltransferase (pgsA)
5. PGP(16:0/16:0) + Water => PG(16:0/16:0) + Phosphate; enzyme: Phosphatidylglycerophosphatase A (pgpA), Phosphatidylglycerophosphatase B (pgpB)